GCF_001561955.1-checkpoint (canc1993/cheshire-gapfilling): Murein Recycling
Organism: an organism or community that the file does not name
18 reactions and 6 genes.
The model file names no subsystems; reactions are grouped by the subsystem or pathway that their identifiers have in BiGG, VMH, KEGG or MetaCyc, so a group may be only a fragment of its pathway.

1. Murein D,D-endopeptidase (murein5px4p) (periplasm) (MDDEP3pp)
   H2O + Two disacharide linked murein units, pentapeptide crosslinked tetrapeptide (A2pm->D-ala) (middle of chain) → Two linked disacharide pentapeptide and tetrapeptide murein units (uncrosslinked, middle of chain)  (periplasm)
   Genes: WP_066052355.1

2. Murein D,D-endopeptidase (murein4px4px4p) (periplasm) (MDDEP4pp)
   H2O + Three disacharide linked murein units (tetrapeptide crosslinked tetrapeptide (A2pm->D-ala) & tetrapeptide corsslinked tetrapeptide (A2pm->D-ala)) (middle of chain) → Three disacharide linked murein units (tetrapeptide crosslinked tetrapeptide (A2pm->D-ala), one uncrosslinked tetrapaptide) (middle of chain)  (periplasm)
   Genes: WP_066052355.1

3. Murein lytic transglycosylase (murein4px4p4p) (periplasm) (MLTGY4pp)
   Three disacharide linked murein units (tetrapeptide crosslinked tetrapeptide (A2pm->D-ala), one uncrosslinked tetrapaptide) (middle of chain) → N-Acetyl-D-glucosamine(anhydrous)N-Acetylmuramyl-tetrapeptide + Two disacharide linked murein units, tetrapeptide corsslinked tetrapeptide (A2pm->D-ala) (middle of chain)  (periplasm)

4. GlcNAc-anhMurNAc tetrapeptide transport in via proton symport (periplasm) (AGM4Pt2pp)
   N-Acetyl-D-glucosamine(anhydrous)N-Acetylmuramyl-tetrapeptide [periplasm] + H+ [periplasm] → N-Acetyl-D-glucosamine(anhydrous)N-Acetylmuramyl-tetrapeptide [cytosol] + H+ [cytosol]

5. N-Acetyl-D-glucosamine(anhydrous)N-Acetylmuramyl-tetrapeptide L,D-carboxypeptidase (AGM4PCP)
   N-Acetyl-D-glucosamine(anhydrous)N-Acetylmuramyl-tetrapeptide + H2O → D-Alanine + N-Acetyl-D-glucosamine(anhydrous)N-Acetylmuramyl-tripeptide  (cytosol)

6. N-Acetyl-D-glucosamine(anhydrous)N-Acetylmuramyl-tripeptide beta -1,4-N-acetylglucosaminidase (AGM3PH)
   N-Acetyl-D-glucosamine(anhydrous)N-Acetylmuramyl-tripeptide + H2O → N-Acetyl-D-glucosamine + 1,6-anhydrous-N-Acetylmuramyl-tripeptide  (cytosol)

7. N-acetylglucosamine kinase (ACGAMK), EC 2.7.1.59
   N-Acetyl-D-glucosamine + ATP → N-Acetyl-D-glucosamine 6-phosphate + ADP + H+  (cytosol)
   Genes: WP_066047864.1

8. Anhydrous-N-Acetylmuramyl-tripeptide amidase (AM3PA)
   1,6-anhydrous-N-Acetylmuramyl-tripeptide + H2O → L-alanine-D-glutamate-meso-2,6-diaminoheptanedioate + 1,6-anhydrous-N-Acetylmuramate  (cytosol)

9. L-alanyl-gamma-D-glutamyl-meso-diaminopimelate hydrolase (LADGMDH)
   L-alanine-D-glutamate-meso-2,6-diaminoheptanedioate + H2O → Meso-2,6-Diaminoheptanedioate + L-alanine-D-glutamate  (cytosol)

10. L-alanyl-gamma-glutamate epimerase (ALAGLUE), EC 5.1.1.20
   L-alanine-D-glutamate ⇌ L-alanine-L-glutamate  (cytosol)

11. L-alanyl-gamma-L-glutamate peptidase (LALGP), EC 3.4.13.18
   L-alanine-L-glutamate + H2O → L-Alanine + L-Glutamate  (cytosol)
   Genes: G_WP_066050559_1 or WP_066051957.1

12. UDP-N-acetylmuramate:L-alanyl-gamma-D-glutamyl-meso-diaminopimelate ligase (UM3PL)
   L-alanine-D-glutamate-meso-2,6-diaminoheptanedioate + ATP + UDP-N-acetylmuramate → ADP + H+ + Phosphate + UDP-N-acetylmuramoyl-L-alanyl-D-gamma-glutamyl-meso-2,6-diaminopimelate  (cytosol)

13. 1,6-anhydrous-N-Acetylmuramate kinase (ANHMK)
   1,6-anhydrous-N-Acetylmuramate + ATP + H2O → N-acetylmuramate 6-phosphate + ADP + H+  (cytosol)

14. Murein D,D-endopeptidase (murein4px4p) (periplasm) (MDDEP1pp)
   H2O + Two disacharide linked murein units, tetrapeptide corsslinked tetrapeptide (A2pm->D-ala) (middle of chain) → Two linked disacharide tetrapeptide murein units (uncrosslinked, middle of chain)  (periplasm)
   Genes: WP_066052355.1

15. Murein lytic transglycosylase (murein4p4p) (periplasm) (MLTGY1pp)
   Two linked disacharide tetrapeptide murein units (uncrosslinked, middle of chain) → 2 N-Acetyl-D-glucosamine(anhydrous)N-Acetylmuramyl-tetrapeptide  (periplasm)

16. Murein L,D-endopeptidase (murein5px3p) (periplasm) (MLDEP2pp)
   H2O + Two disacharide linked murein units, pentapeptide corsslinked tripeptide (A2pm->A2pm) (middle of chain) → Two linked disacharide pentapeptide and tripeptide murein units (uncrosslinked, middle of chain)  (periplasm)
   Genes: G_WP_066052287_1 or WP_082754181.1

17. Murein lytic transglycosylase (murein4p3p) (periplasm) (MLTGY2pp)
   Two linked disacharide tetrapeptide and tripeptide murein units (uncrosslinked, middle of chain) → N-Acetyl-D-glucosamine(anhydrous)N-Acetylmuramyl-tripeptide + N-Acetyl-D-glucosamine(anhydrous)N-Acetylmuramyl-tetrapeptide  (periplasm)

18. GlcNAc-anhMurNAc tripeptide transport in via proton symport (periplasm) (AGM3Pt2pp)
   N-Acetyl-D-glucosamine(anhydrous)N-Acetylmuramyl-tripeptide [periplasm] + H+ [periplasm] → N-Acetyl-D-glucosamine(anhydrous)N-Acetylmuramyl-tripeptide [cytosol] + H+ [cytosol]

Genes: WP_066047864.1, G_WP_066050559_1, WP_066051957.1, WP_066052355.1, G_WP_066052287_1, WP_082754181.1